One subsystem of Model Exported from COBRA Toolbox (emilpaulitz/PCM), a genome-scale metabolic model of an organism or community that the file does not name: 8 reactions and 2 genes.

1. 2-oxoglutarate:NAD+ 2-oxidoreductase (CoA-succinylating);, EC 1.2.1.105
   alpha-Ketoglutarate, 2-Oxoglutarate + CoA + NAD+ + 0.44804 prot_standard → NADH + Succinyl-CoA + CO2, carbon dioxide  (chloroplast)
   Note: Evidence and GPR from Uniprot or BRENDA

2. (S)-malate:NAD+ oxidoreductase, EC 1.1.1.37
   Malate + NAD+ + 0.00206286 prot_G00778 → NADH + Oxaloacetate + H+, proton  (chloroplast)
   Genes: ATBur_0_3G43060

3. (S)-malate:NAD+ oxidoreductase (reversible), EC 1.1.1.37
   NADH + Oxaloacetate + H+, proton + 0.0021426 prot_G00778 → Malate + NAD+  (chloroplast)
   Genes: ATBur_0_3G43060

4. (S)-malate hydro-lyase (fumarate-forming), EC 4.2.1.2
   Malate + 0.44804 prot_standard → H2O, water + Fumarate  (chloroplast)
   Note: Imported from aragem model, gpr from Uniprot

5. acetyl-CoA:oxaloacetate C-acetyltransferase (thioester-hydrolysing), EC 2.3.3.1, 2.3.3.3, 2.3.3.5, 2.3.3.16
   H2O, water + [FA0705] CoA 2:0 [Acetyl coenzyme A] + Oxaloacetate + 0.44804 prot_standard → H+, proton + Citrate + CoA  (chloroplast)

6. citrate hydro-lyase (cis-aconitate-forming), EC 4.2.1.3
   Citrate + 4.73108 prot_G00610 → H2O, water + cis-Aconitate  (chloroplast)
   Genes: ATBur_0_2G13570

7. (S)-malate hydro-lyase (fumarate-forming) (reversible), EC 4.2.1.2
   H2O, water + Fumarate + 0.44804 prot_standard → Malate  (chloroplast)
   Note: Imported from aragem model, gpr from Uniprot

8. citrate hydro-lyase (cis-aconitate-forming) (reversible), EC 4.2.1.3
   H2O, water + cis-Aconitate + 4.82206 prot_G00610 → Citrate  (chloroplast)
   Genes: ATBur_0_2G13570

Subsystem: MetaCyc:TCA cycle II (plants and fungi)